One subsystem of Penicillium chrysogenum genome-scale model (SysBioChalmers/RAVEN), a genome-scale metabolic model of Penicillium chrysogenum: 16 reactions and 16 genes.

reaction | equation | compartment | EC | gene rule | PMID
proline dehydrogenase | L-proline + NAD(+) -> (S)-1-pyrroline-5-carboxylate + NADH | mitochondria | 1.5.99.8 | Pc13g01340 or Pc21g19930 | -
succinyl-CoA:glycine C-succinyltransferase (decarboxylating) | glycine + succinyl-CoA -> 5-aminolevulinate + CO2 + CoA | mitochondria | 2.3.1.37 | Pc22g13500 | 19156454
coproporphyrinogen:oxygen oxidoreductase(decarboxylating) | coproporphyrinogen III [mitochondria] + O2 [mitochondria] -> 2 H2O [cytosol] + protoporphyrinogen [cytosol] + 2 CO2 [mitochondria] | several | 1.3.3.3 | Pc12g05380 | -
protoporphyrinogen-IX:oxygen oxidoreductase | 2 protoporphyrinogen [cytosol] + 3 O2 [mitochondria] -> 6 H2O [mitochondria] + 2 protoporphyrin [mitochondria] | several | 1.3.3.4 | Pc22g13300 | -
protoheme ferro-lyase (protoporphyrin-forming) | protoporphyrin -> heme b | mitochondria | 4.99.1.1 | Pc22g15520 | -
heme A farnesyltransferase | heme b -> heme o | mitochondria | 2.5.1.- | Pc13g08110 | -
cytochrome oxidase assembly factor COX15 | heme o -> heme a | mitochondria | - | Pc12g09270 | -
L-glutamate-semialdehyde: NADP+ oxidoreductase (L-glutamyl-tRNA(Glu)-forming) | L-glutamyl-tRNA(Glu) + NADPH -> (S)-4-amino-5-oxopentanoate + NADP(+) + transfer RNA | cytosol | 1.2.1.70 | - | -
(S)-4-amino-5-oxopentanoate 4,5-aminomutase | (S)-4-amino-5-oxopentanoate -> 5-aminolevulinate | cytosol | 5.4.3.8 | Pc13g13140 | -
5-aminolevulinate hydro-lyase (adding 5-aminolevulinate and cyclizing; porphobilinogen-forming) | 2 5-aminolevulinate -> 2 H2O + porphobilinogen | cytosol | 4.2.1.24 | Pc16g01700 | -
porphobilinogen:(4-[2-carboxyethyl]-3-[carboxymethyl]pyrrol-2-yl)methyltransferase (hydrolysing) | H2O + 4 porphobilinogen -> hydroxymethylbilane + 4 NH3 | cytosol | 2.5.1.61 | Pc21g06870 or Pc22g16690 | -
hydroxymethylbilane hydro-lyase(cyclizing) | hydroxymethylbilane -> H2O + uroporphyrinogen III | cytosol | 4.2.1.75 | Pc22g01660 | -
uroporphyrinogen-III carboxy-lyase | uroporphyrinogen III -> 4 CO2 + coproporphyrinogen III | cytosol | 4.1.1.37 | Pc16g10100 | -
S-adenosyl-L-methionine:uroporphyrinogen-III C-methyltransferase | S-adenosyl-L-methionine + uroporphyrinogen III -> precorrins + S-adenosyl-L-homocysteine | cytosol | 2.1.1.107 | Pc20g03160 or Pc20g01650 | -
S-adenosyl-L-methionine:uroporphyrin-III C-methyltransferase | NAD(+) + precorrins -> NADH + sirohydrochlorin | cytosol | 1.3.1.76 | Pc20g01650 | 19156454
S-adenosyl-L-methionine:uroporphyrin-III C-methyltransferase | sirohydrochlorin -> siroheme | cytosol | 4.99.1.4 | Pc20g01650 | 19156454

Genes: Pc13g01340, Pc21g19930, Pc22g13500, Pc16g01700, Pc21g06870, Pc22g16690, Pc22g01660, Pc16g10100, Pc12g05380, Pc22g13300, Pc22g15520, Pc13g08110, Pc12g09270, Pc20g03160, Pc20g01650, Pc13g13140

Subsystem: Porphyrin and chlorophyll metabolism